# Novobiocin biosynthesis - Hymenobacter sp. NBH84
KEGG pathway hyme00401
Organism: Hymenobacter sp. NBH84
The steps and any description are KEGG's general ones. This genome's genes are matched to them by orthology.
Only part of this genome's gene assignments is listed here.
Class: Metabolism > Biosynthesis of other secondary metabolites

Reactions
  L-Tyrosine <=> 3-(4-Hydroxyphenyl)pyruvate. L-Tyrosine + 2-Oxoglutarate <=> 3-(4-Hydroxyphenyl)pyruvate + L-Glutamate (R00734, EC 2.6.1.9). Catalysed by histidinol-phosphate aminotransferase: hisC (F1C16_07220).
